acAMD-5_SEED_model (celawson87/reverseEcology): Cysteine and methionine metabolism
Organism: an organism or community that the file does not name
12 reactions and 9 genes.
The model file names no subsystems; reactions are grouped by the subsystem or pathway that their identifiers have in BiGG, VMH, KEGG or MetaCyc, so a group may be only a fragment of its pathway.

- L-Serine + Acetyl-CoA -> CoA + O-Acetyl-L-serine in the cytosol_0. serine O-acetyltransferase (EC 2.3.1.30), encoded by acAMD-5_CDS_13.
- H2S + O-Acetyl-L-serine -> H+ + L-Cysteine + Acetate in the cytosol_0. O3-Acetyl-L-serine acetate-lyase (adding hydrogen sulfide) (EC 2.5.1.47), encoded by acAMD-5_CDS_12.
- O-Acetyl-L-homoserine + L-Cysteine <-> Cystathionine + Acetate in the cytosol_0. O-Acetyl-L-homoserine succinate-lyase (adding cysteine) (EC 4.2.99.9), encoded by acAMD-5_CDS_875.
- L-Homoserine + Acetyl-CoA -> O-Acetyl-L-homoserine + CoA in the cytosol_0. Acetyl-CoA:L-homoserine O-acetyltransferase (EC 2.3.1.31), encoded by acAMD-5_CDS_996.
- O-Acetyl-L-homoserine + H2S2O3 + trdrd -> trdox + Homocysteine + Sulfite + Acetate in the cytosol_0. O-Acetyl-L-homoserine acetate-lyase (adding methanethiol) (EC 2.5.1.49), encoded by acAMD-5_CDS_995.
- 5-Methyltetrahydrofolate + Homocysteine <-> L-Methionine + Tetrahydrofolate in the cytosol_0. 5-Methyltetrahydrofolate:L-homocysteine S-methyltransferase (EC 2.1.1.14), encoded by acAMD-5_CDS_1112.
- L-Methionine + ATP + H2O -> Phosphate + S-Adenosyl-L-methionine + PPi in the cytosol_0. ATP:L-methione S-adenosyltransferase (EC 2.5.1.6), encoded by acAMD-5_CDS_280.
- trdox + L-Methionine + H2O <-> L-Methionine S-oxide + trdrd in the cytosol_0. L-methionine:oxidized-thioredoxin S-oxidoreductase (EC 1.8.4.13), encoded by acAMD-5_CDS_625.
- H2O + S-Adenosyl-homocysteine <-> Adenosine + Homocysteine in the cytosol_0. S-Adenosyl-L-homocysteine hydrolase (EC 3.3.1.1), encoded by acAMD-5_CDS_418.
- O-Acetyl-L-homoserine + H2S -> H+ + Homocysteine + Acetate in the cytosol_0. O-Acetyl-L-homoserine acetate-lyase (adding methanethiol) (EC 4.2.99.10), encoded by acAMD-5_CDS_995.
- H2O + O-Succinyl-L-homoserine -> H+ + Succinate + NH3 + 2-Oxobutyrate in the cytosol_0. O-Succinyl-L-homoserine succinate-lyase (adding cysteine) (EC 2.5.1.48), encoded by acAMD-5_CDS_875.
- H2S + O-Succinyl-L-homoserine -> H+ + Succinate + Homocysteine in the cytosol_0. O-Succinyl-L-homoserine succinate-lyase (adding cysteine) (EC 2.5.1.48), encoded by acAMD-5_CDS_995.

Genes: acAMD-5_CDS_995, acAMD-5_CDS_875, acAMD-5_CDS_12, acAMD-5_CDS_1112, acAMD-5_CDS_13, acAMD-5_CDS_996, acAMD-5_CDS_280, acAMD-5_CDS_418, acAMD-5_CDS_625